Glycine, serine, alanine, and threonine metabolism in Helicobacter typhlonius
Subsystem of Helicobacter typhlonius ATCC BAA 367 (ModelSEED/AGORA2_models), a genome-scale metabolic model of Helicobacter typhlonius. It holds 3 reactions and 4 genes.
The model file names no subsystems; reactions are grouped by the subsystem or pathway that their identifiers have in BiGG, VMH, KEGG or MetaCyc, so a group may be only a fragment of its pathway.

reaction | equation | compartment | EC | gene rule | PMID
ASPKi: aspartate kinase, irreversible | L-aspartate + ATP -> 4-Phospho-L-aspartate + ADP | cytoplasm | - | BN2458_RS07320 | -
HSDx: homoserine dehydrogenase (NADH) | L-homoserine + NAD+ <-> L-Aspartate 4-semialdehyde + H+ + NADH | cytoplasm | 1.1.1.3 | BN2458_RS04205 | -
PGCDr: 3-Phospho-D-glycerateNAD+ 2-oxidoreductase | 3-Phospho-D-glycerate + NAD+ <-> 3-phosphonatooxypyruvate(3-) + H+ + NADH | cytoplasm | 1.1.1.95 | serA or BN2458_RS02710 | -

Genes: BN2458_RS07320, BN2458_RS04205, serA, BN2458_RS02710